One subsystem of AGORA 1.03 Clostridium perfringens ATCC 13124, a genome-scale metabolic model of Clostridium perfringens ATCC 13124: 12 reactions and 6 genes.

reaction | equation | compartment | EC | gene rule | PMID
Arabinan degradation, extracellular | Arabinan, polymer of 1,5-a-L-linked arabinofuranose units substituted by 1,3 or 1,2 linked branches, MW ~ 15000 Da (REF: www.meg... <Preview truncated at 128 characters> + 100 H2O → 97 L-arabinose + D-Galactose + 2 D-Galacturonate + L-Rhamnose | extracellular space | - | - | -
Arabinogalactan degradation by beta-galactosidase, endo-arabinofuranosidase and beta-glucuronidase, extracellular/periplasmatic | Larch arabinogalactan, gal/ara 6:1, small amount of glcur, MW ~ 116000 + 659 H2O → 92 L-arabinose + 552 D-Galactose + 15 D-glucuronate + 15 H+ | extracellular space | - | - | -
Arabinoxylan degradation, gut microbiota specific | Arabinoxylan, 30 xyl_D, 18 arab_L, 3 gal, 3 glc_D + 53 H2O → 18 L-arabinose + 3 D-Galactose + 3 D-glucose + 30 aldehydo-D-xylose | extracellular space | - | - | -
Beta-2-1 fructan degradation, extracellular | 2 H2O + Kestose (2 fru, 1 glc inulin-type fructo-oligosaccharide) → 2 D-Fructose + D-glucose | extracellular space | - | - | -
Beta-2-1 fructan degradation, extracellular | 4 H2O + Kestopentaose (4 fru, 1 glc inulin-type fructo-oligosaccharide) → 4 D-Fructose + D-glucose | extracellular space | - | - | -
Beta-2-1 fructan degradation, extracellular | 3 H2O + Kestotetraose (3 fru, 1 glc inulin-type fructo-oligosaccharide) → 3 D-Fructose + D-glucose | extracellular space | - | - | -
Alpha-galactosidase (EC 3.2.1.22) | H2O + mannotriose (beta-1,4) ⇌ D-Galactose + Melibiose | cytosol | - | g.203.peg.2087 | -
a-galactosidase (stachyose) | H2O + Stachyose ⇌ D-Galactose + Raffinose | cytosol | - | g.203.peg.2087 | -
Raffinose galactohydrolase | H2O + Raffinose → D-Galactose + Sucrose | cytosol | 3.2.1, 3.2.1.22 | g.203.peg.2087 | -
sucrose hydrolyzing enzyme | H2O + Sucrose → D-Fructose + D-glucose | cytosol | 2.4.1.10, 2.4.1.4, 2.4.1.9 | (g.203.peg.2268 or g.203.peg.769 or g.203.peg.1883) or g.203.peg.1047 | -
raffinose hydrolyzing enzyme | H2O + Raffinose → D-Fructose + Melibiose | cytosol | 3.2.1.26 | g.203.peg.750 | -
a-galactosidase (melibiose) | H2O + Melibiose → D-Galactose + D-glucose | cytosol | 3.2.1.22 | g.203.peg.2087 | -

Subsystem: Plant polysaccharide degradation